A KEGG organism pathway
Organism: Treponema pallidum subsp. pallidum DAL-1 (Prokaryotes > Bacteria > Spirochaetota > Treponema)
The steps and any description are KEGG's general ones. This genome's genes are matched to them by orthology.

Reaction sequence 1 (genes listed for only part of it):
1) Pantothenate => D-4'-Phosphopantothenate. ATP + Pantothenate <=> ADP + D-4'-Phosphopantothenate (R03018, EC 2.7.1.33). Catalysed by type III pantothenate kinase: TPADAL_0431.
2) D-4'-Phosphopantothenate => (R)-4'-Phosphopantothenoyl-L-cysteine. Reaction R04230 or R04231. No gene is listed for this step.
3) (R)-4'-Phosphopantothenoyl-L-cysteine => Pantetheine 4'-phosphate. Reaction R03269. No gene is listed for this step.
4) Pantetheine 4'-phosphate <=> Dephospho-CoA. ATP + Pantetheine 4'-phosphate <=> Diphosphate + Dephospho-CoA (R03035, EC 2.7.7.3). Catalysed by pantetheine-phosphate adenylyltransferase: coaD (TPADAL_0283).
5) Dephospho-CoA => CoA. ATP + Dephospho-CoA <=> ADP + CoA (R00130, EC 2.7.1.24). Catalysed by dephospho-CoA kinase: coaE (TPADAL_0296).

Further reactions:
* CoA + Apo-[acyl-carrier protein] => Acyl-carrier protein + Adenosine 3',5'-bisphosphate. CoA + Apo-[acyl-carrier protein] <=> Adenosine 3',5'-bisphosphate + Acyl-carrier protein (R01625, EC 2.7.8.7). Catalysed by holo-[acyl-carrier protein] synthase: acpS (TPADAL_0828).
* Pantetheine => Pantetheine 4'-phosphate. ATP + Pantetheine <=> ADP + Pantetheine 4'-phosphate (R02971, EC 2.7.1.33). Catalysed by type III pantothenate kinase: TPADAL_0431.
* N-((R)-Pantothenoyl)-L-cysteine => (R)-4'-Phosphopantothenoyl-L-cysteine. ATP + N-((R)-Pantothenoyl)-L-cysteine <=> ADP + (R)-4'-Phosphopantothenoyl-L-cysteine (R04391, EC 2.7.1.33). Catalysed by type III pantothenate kinase: TPADAL_0431.

Name of this pathway: Pantothenate and CoA biosynthesis - Treponema pallidum subsp. pallidum DAL-1
KEGG pathway tpu00770
Class: Metabolism > Metabolism of cofactors and vitamins
